Propanoate metabolism - Campylobacter jejuni subsp. jejuni R14
KEGG pathway cjer00640
Organism: Campylobacter jejuni subsp. jejuni R14 (Prokaryotes > Bacteria > Campylobacterota > Campylobacter)
Derived from the reference map by orthology, which does not show that the pathway is active here.
Class: Metabolism > Carbohydrate metabolism

## Reactions
- (Z)-But-2-ene-1,2,3-tricarboxylate <=> (2S,3R)-3-Hydroxybutane-1,2,3-tricarboxylate. (2S,3R)-3-Hydroxybutane-1,2,3-tricarboxylate <=> (Z)-But-2-ene-1,2,3-tricarboxylate + H2O (R04425, EC 4.2.1.99). Catalysed by aconitate hydratase 2 / 2-methylisocitrate dehydratase: H730_05055.
- Propanoyl-CoA <=> Propionyladenylate. Propionyladenylate + CoA <=> AMP + Propanoyl-CoA (R00926, EC 6.2.1.1). Catalysed by acetyl-CoA synthetase: H730_08975.
- Propionyladenylate <=> Propanoate. ATP + Propanoate <=> Diphosphate + Propionyladenylate (R01354, EC 6.2.1.1). Catalysed by acetyl-CoA synthetase: H730_08975.
- Propanoyl phosphate <=> Propanoyl-CoA. Propanoyl-CoA + Orthophosphate <=> Propanoyl phosphate + CoA (R00921, EC 2.3.1.8). Catalysed by phosphate acetyltransferase: H730_04350.
- Propanoate <=> Propanoyl phosphate. ATP + Propanoate <=> ADP + Propanoyl phosphate (R01353, EC 2.7.2.1). Catalysed by acetate kinase: H730_04355.
- Acetyl-CoA => Malonyl-CoA. ATP + Acetyl-CoA + HCO3- <=> ADP + Orthophosphate + Malonyl-CoA (R00742, EC 6.4.1.2). Catalysed by acetyl-CoA carboxylase, biotin carboxylase subunit: H730_07400; acetyl-CoA carboxylase carboxyl transferase subunit alpha: H730_02790; acetyl-CoA carboxylase carboxyl transferase subunit beta: H730_00660; acetyl-CoA carboxylase biotin carboxyl carrier protein: H730_07405.
- Succinate <=> Succinyl-CoA. ATP + Succinate + CoA <=> ADP + Orthophosphate + Succinyl-CoA (R00405, EC 6.2.1.5). Catalysed by succinyl-CoA synthetase alpha subunit: H730_03545; succinyl-CoA synthetase beta subunit: sucC (H730_03540).
- 2-Hydroxybutanoic acid <=> 2-Oxobutanoate. 2-Hydroxybutanoic acid + NAD+ <=> 2-Oxobutanoate + NADH + H+ (R01000, EC 1.1.1.27). Catalysed by L-lactate dehydrogenase: H730_06775.
